Listeria_monocytogenes_FSL_J1-194_SEED_model (yw595/SEED): Macromolecule biosynthesis (part 43 of 76)
Organism: Listeria monocytogenes
3 reactions and 139 genes.

reaction | equation | compartment | EC | gene rule | PMID
(continued) (peg.3422 and peg.2910 and peg.2909 and peg.2925 and peg.2915 and peg.3530 and peg.2912 and peg.2924 and peg.2923 and peg.2825 and peg.1918 and peg.1493 and peg.2384 and peg.1032 and peg.1468 and peg.2952 and peg.1636 and peg.1630 and peg.2919 and peg.1375 and peg.2901 and peg.1031 and peg.1551 and peg.1749 and peg.3412 and peg.2907 and peg.1829 and peg.1440 and peg.3194 and peg.2922 and peg.2889 and peg.3544 and peg.1821 and peg.1780 and peg.3063 and peg.2902 and peg.2926 and peg.1173 and peg.1362 and peg.3259 and peg.3261 and peg.2842 and peg.2918 and peg.2917 and peg.2075 and peg.2953 and peg.3360 and peg.2921 and peg.2890 and peg.1795 and peg.2911 and peg.2916 and peg.1747 and peg.2908 and peg.1421 and peg.1441 and peg.1482 and peg.1750 and peg.1194 and peg.2920 and peg.2927 and peg.1387 and peg.1360 and peg.1549 and peg.3267 and peg.3545 and peg.1783 and peg.2928 and peg.2903 and peg.1202 and peg.2899 and peg.1900 and peg.1466) or (peg.3422 and peg.2910 and peg.2909 and peg.2925 and peg.2915 and peg.3530 and peg.2913 and peg.2924 and peg.2923 and peg.2825 and peg.1918 and peg.1493 and peg.2384 and peg.1032 and peg.1468 and peg.2952 and peg.1636 and peg.1630 and peg.2919 and peg.1375 and peg.2901 and peg.1031 and peg.1551 and peg.1749 and peg.3412 and peg.2907 and peg.1829 and peg.1440 and peg.3194 and peg.2922 and peg.2889 and peg.3544 and peg.1821 and peg.1780 and peg.3063 and peg.2902 and peg.2926 and peg.1173 and peg.1362 and peg.3259 and peg.3261 and peg.2842 and peg.2918 and peg.2917 and peg.2075 and peg.2953 and peg.3360 and peg.2921 and peg.2890 and peg.1795 and peg.2911 and peg.2916 and peg.1747 and peg.2908 and peg.1421 and peg.1441 and peg.1482 and peg.1750 and peg.1194 and peg.2920 and peg.2927 and peg.1387 and peg.1360 and peg.1549 and peg.3267 and peg.3545 and peg.1783 and peg.2928 and peg.2903 and peg.1202 and peg.2899 and peg.1900 and peg.1466) or (peg.3422 and peg.2910 and peg.2909 and peg.2925 and peg.2915 and peg.3530 and peg.2912 and peg.2924 and peg.2923 and peg.2825 and peg.1918 and peg.1494 and peg.2384 and peg.1032 and peg.1468 and peg.2952 and peg.1636 and peg.1630 and peg.2919 and peg.1375 and peg.2901 and peg.1031 and peg.1551 and peg.1749 and peg.3412 and peg.2907 and peg.1829 and peg.1440 and peg.3194 and peg.2922 and peg.2889 and peg.3544 and peg.1821 and peg.1780 and peg.3063 and peg.2902 and peg.2926 and peg.1173 and peg.1362 and peg.3259 and peg.3261 and peg.2842 and peg.2918 and peg.2917 and peg.2075 and peg.2953 and peg.3360 and peg.2921 and peg.2890 and peg.1795 and peg.2911 and peg.2916 and peg.1747 and peg.2908 and peg.1421 and peg.1441 and peg.1482 and peg.1750 and peg.1194 and peg.2920 and peg.2927 and peg.1387 and peg.1360 and peg.1549 and peg.3267 and peg.3545 and peg.1783 and peg.2928 and peg.2903 and peg.1202 and peg.2899 and peg.1900 and peg.1466) or (peg.3422 and peg.2910 and peg.2909 and peg.2925 and peg.2915 and peg.3530 and peg.2913 and peg.2924 and peg.2923 and peg.2825 and peg.1918 and peg.1494 and peg.2384 and peg.1032 and peg.1468 and peg.2952 and peg.1636 and peg.1630 and peg.2919 and peg.1375 and peg.2901 and peg.1031 and peg.1551 and peg.1749 and peg.3412 and peg.2907 and peg.1829 and peg.1440 and peg.3194 and peg.2922 and peg.2889 and peg.3544 and peg.1821 and peg.1780 and peg.3063 and peg.2902 and peg.2926 and peg.1173 and peg.1362 and peg.3259 and peg.3261 and peg.2842 and peg.2918 and peg.2917 and peg.2075 and peg.2953 and peg.3360 and peg.2921 and peg.2890 and peg.1795 and peg.2911 and peg.2916 and peg.1747 and peg.2908 and peg.1421 and peg.1441 and peg.1482 and peg.1750 and peg.1194 and peg.2920 and peg.2927 and peg.1387 and peg.1360 and peg.1549 and peg.3267 and peg.3545 and peg.1783 and peg.2928 and peg.2903 and peg.1202 and peg.2899 and peg.1900 and peg.1466) or (peg.3422 and peg.2910 and peg.2909 and peg.2925 and peg.2915 and peg.3530 and peg.2912 and peg.2924 and peg.2923 and peg.2825 and peg.1918 and peg.1493 and peg.2385 and peg.1032 and peg.1468 and peg.2952 and peg.1635 and peg.1629 and peg.2919 and peg.1375 and peg.2901 and peg.1031 and peg.1551 and peg.1749 and peg.3412 and peg.2907 and peg.1829 and peg.1440 and peg.3194 and peg.2922 and peg.2889 and peg.3544 and peg.1821 and peg.1780 and peg.3063 and peg.2902 and peg.2926 and peg.1174 and peg.1362 and peg.3259 and peg.3261 and peg.2842 and peg.2918 and peg.2917 and peg.2075 and peg.2953 and peg.3360 and peg.2921 and peg.2890 and peg.1795 and peg.2911 and peg.2916 and peg.1747 and peg.2908 and peg.1421 and peg.1441 and peg.1482 and peg.1750 and peg.1194 and peg.2920 and peg.2927 and peg.1387 and peg.1360 and peg.1549 and peg.3267 and peg.3545 and peg.1783 and peg.2928 and peg.2903 and peg.1202 and peg.2899 and peg.1900 and peg.1466) or (peg.3422 and peg.2910 and peg.2909 and peg.2925 and peg.2915 and peg.3530 and peg.2913 and peg.2924 and peg.2923 and peg.2825 and peg.1918 and peg.1493 and peg.2385 and peg.1032 and peg.1468 and peg.2952 and peg.1635 and peg.1629 and peg.2919 and peg.1375 and peg.2901 and peg.1031 and peg.1551 and peg.1749 and peg.3412 and peg.2907 and peg.1829 and peg.1440 and peg.3194 and peg.2922 and peg.2889 and peg.3544 and peg.1821 and peg.1780 and peg.3063 and peg.2902 and peg.2926 and peg.1174 and peg.1362 and peg.3259 and peg.3261 and peg.2842 and peg.2918 and peg.2917 and peg.2075 and peg.2953 and peg.3360 and peg.2921 and peg.2890 and peg.1795 and peg.2911 and peg.2916 and peg.1747 and peg.2908 and peg.1421 and peg.1441 and peg.1482 and peg.1750 and peg.1194 and peg.2920 and peg.2927 and peg.1387 and peg.1360 and peg.1549 and peg.3267 and peg.3545 and peg.1783 and peg.2928 and peg.2903 and peg.1202 and peg.2899 and peg.1900 and peg.1466) or (peg.3422 and peg.2910 and peg.2909 and peg.2925 and peg.2915 and peg.3530 and peg.2912 and peg.2924 and peg.2923 and peg.2825 and peg.1918 and peg.1494 and peg.2385 and peg.1032 and peg.1468 and peg.2952 and peg.1635 and peg.1629 and peg.2919 and peg.1375 and peg.2901 and peg.1031 and peg.1551 and peg.1749 and peg.3412 and peg.2907 and peg.1829 and peg.1440 and peg.3194 and peg.2922 and peg.2889 and peg.3544 and peg.1821 and peg.1780 and peg.3063 and peg.2902 and peg.2926 and peg.1174 and peg.1362 and peg.3259 and peg.3261 and peg.2842 and peg.2918 and peg.2917 and peg.2075 and peg.2953 and peg.3360 and peg.2921 and peg.2890 and peg.1795 and peg.2911 and peg.2916 and peg.1747 and peg.2908 and peg.1421 and peg.1441 and peg.1482 and peg.1750 and peg.1194 and peg.2920 and peg.2927 and peg.1387 and peg.1360 and peg.1549 and peg.3267 and peg.3545 and peg.1783 and peg.2928 and peg.2903 and peg.1202 and peg.2899 and peg.1900 and peg.1466) or (peg.3422 and peg.2910 and peg.2909 and peg.2925 and peg.2915 and peg.3530 and peg.2913 and peg.2924 and peg.2923 and peg.2825 and peg.1918 and peg.1494 and peg.2385 and peg.1032 and peg.1468 and peg.2952 and peg.1635 and peg.1629 and peg.2919 and peg.1375 and peg.2901 and peg.1031 and peg.1551 and peg.1749 and peg.3412 and peg.2907 and peg.1829 and peg.1440 and peg.3194 and peg.2922 and peg.2889 and peg.3544 and peg.1821 and peg.1780 and peg.3063 and peg.2902 and peg.2926 and peg.1174 and peg.1362 and peg.3259 and peg.3261 and peg.2842 and peg.2918 and peg.2917 and peg.2075 and peg.2953 and peg.3360 and peg.2921 and peg.2890 and peg.1795 and peg.2911 and peg.2916 and peg.1747 and peg.2908 and peg.1421 and peg.1441 and peg.1482 and peg.1750 and peg.1194 and peg.2920 and peg.2927 and peg.1387 and peg.1360 and peg.1549 and peg.3267 and peg.3545 and peg.1783 and peg.2928 and peg.2903 and peg.1202 and peg.2899 and peg.1900 and peg.1466) or (peg.3422 and peg.2910 and peg.2909 and peg.2925 and peg.2915 and peg.3530 and peg.2912 and peg.2924 and peg.2923 and peg.2825 and peg.1918 and peg.1493 and peg.2384 and peg.1032 and peg.1468 and peg.2952 and peg.1635 and peg.1629 and peg.2919 and peg.1375 and peg.2901 and peg.1031 and peg.1551 and peg.1749 and peg.3412 and peg.2907 and peg.1829 and peg.1440 and peg.3194 and peg.2922 and peg.2889 and peg.3544 and peg.1821 and peg.1780 and peg.3063 and peg.2902 and peg.2926 and peg.1174 and peg.1362 and peg.3259 and peg.3261 and peg.2842 and peg.2918 and peg.2917 and peg.2075 and peg.2953 and peg.3360 and peg.2921 and peg.2890 and peg.1795 and peg.2911 and peg.2916 and peg.1747 and peg.2908 and peg.1421 and peg.1441 and peg.1482 and peg.1750 and peg.1194 and peg.2920 and peg.2927 and peg.1387 and peg.1360 and peg.1549 and peg.3267 and peg.3545 and peg.1783 and peg.2928 and peg.2903 and peg.1202 and peg.2899 and peg.1900 and peg.1466) or (peg.3422 and peg.2910 and peg.2909 and peg.2925 and peg.2915 and peg.3530 and peg.2913 and peg.2924 and peg.2923 and peg.2825 and peg.1918 and peg.1493 and peg.2384 and peg.1032 and peg.1468 and peg.2952 and peg.1635 and peg.1629 and peg.2919 and peg.1375 and peg.2901 and peg.1031 and peg.1551 and peg.1749 and peg.3412 and peg.2907 and peg.1829 and peg.1440 and peg.3194 and peg.2922 and peg.2889 and peg.3544 and peg.1821 and peg.1780 and peg.3063 and peg.2902 and peg.2926 and peg.1174 and peg.1362 and peg.3259 and peg.3261 and peg.2842 and peg.2918 and peg.2917 and peg.2075 and peg.2953 and peg.3360 and peg.2921 and peg.2890 and peg.1795 and peg.2911 and peg.2916 and peg.1747 and peg.2908 and peg.1421 and peg.1441 and peg.1482 and peg.1750 and peg.1194 and peg.2920 and peg.2927 and peg.1387 and peg.1360 and peg.1549 and peg.3267 and peg.3545 and peg.1783 and peg.2928 and peg.2903 and peg.1202 and peg.2899 and peg.1900 and peg.1466) or (peg.3422 and peg.2910 and peg.2909 and peg.2925 and peg.2915 and peg.3530 and peg.2912 and peg.2924 and peg.2923 and peg.2825 and peg.1918 and peg.1494 and peg.2384 and peg.1032 and peg.1468 and peg.2952 and peg.1635 and peg.1629 and peg.2919 and peg.1375 and peg.2901 and peg.1031 and peg.1551 and peg.1749 and peg.3412 and peg.2907 and peg.1829 and peg.1440 and peg.3194 and peg.2922 and peg.2889 and peg.3544 and peg.1821 and peg.1780 and peg.3063 and peg.2902 and peg.2926 and peg.1174 and peg.1362 and peg.3259 and peg.3261 and peg.2842 and peg.2918 and peg.2917 and peg.2075 and peg.2953 and peg.3360 and peg.2921 and peg.2890 and peg.1795 and peg.2911 and peg.2916 and peg.1747 and peg.2908 and peg.1421 and peg.1441 and peg.1482 and peg.1750 and peg.1194 and peg.2920 and peg.2927 and peg.1387 and peg.1360 and peg.1549 and peg.3267 and peg.3545 and peg.1783 and peg.2928 and peg.2903 and peg.1202 and peg.2899 and peg.1900 and peg.1466) or (peg.3422 and peg.2910 and peg.2909 and peg.2925 and peg.2915 and peg.3530 and peg.2913 and peg.2924 and peg.2923 and peg.2825 and peg.1918 and peg.1494 and peg.2384 and peg.1032 and peg.1468 and peg.2952 and peg.1635 and peg.1629 and peg.2919 and peg.1375 and peg.2901 and peg.1031 and peg.1551 and peg.1749 and peg.3412 and peg.2907 and peg.1829 and peg.1440 and peg.3194 and peg.2922 and peg.2889 and peg.3544 and peg.1821 and peg.1780 and peg.3063 and peg.2902 and peg.2926 and peg.1174 and peg.1362 and peg.3259 and peg.3261 and peg.2842 and peg.2918 and peg.2917 and peg.2075 and peg.2953 and peg.3360 and peg.2921 and peg.2890 and peg.1795 and peg.2911 and peg.2916 and peg.1747 and peg.2908 and peg.1421 and peg.1441 and peg.1482 and peg.1750 and peg.1194 and peg.2920 and peg.2927 and peg.1387 and peg.1360 and peg.1549 and peg.3267 and peg.3545 and peg.1783 and peg.2928 and peg.2903 and peg.1202 and peg.2899 and peg.1900 and peg.1466) or (peg.3422 and peg.2910 and peg.2909 and peg.2925 and peg.2915 and peg.3530 and peg.2912 and peg.2924 and peg.2923 and peg.2825 and peg.1918 and peg.1493 and peg.2385 and peg.1032 and peg.1468 and peg.2952 and peg.1636 and peg.1629 and peg.2919 and peg.1375 and peg.2901 and peg.1031 and peg.1551 and peg.1749 and peg.3412 and peg.2907 and peg.1829 and peg.1440 and peg.3194 and peg.2922 and peg.2889 and peg.3544 and peg.1821 and peg.1780 and peg.3063 and peg.2902 and peg.2926 and peg.1174 and peg.1362 and peg.3259 and peg.3261 and peg.2842 and peg.2918 and peg.2917 and peg.2075 and peg.2953 and peg.3360 and peg.2921 and peg.2890 and peg.1795 and peg.2911 and peg.2916 and peg.1747 and peg.2908 and peg.1421 and peg.1441 and peg.1482 and peg.1750 and peg.1194 and peg.2920 and peg.2927 and peg.1387 and peg.1360 and peg.1549 and peg.3267 and peg.3545 and peg.1783 and peg.2928 and peg.2903 and peg.1202 and peg.2899 and peg.1900 and peg.1466) or (peg.3422 and peg.2910 and peg.2909 and peg.2925 and peg.2915 and peg.3530 and peg.2913 and peg.2924 and peg.2923 and peg.2825 and peg.1918 and peg.1493 and peg.2385 and peg.1032 and peg.1468 and peg.2952 and peg.1636 and peg.1629 and peg.2919 and peg.1375 and peg.2901 and peg.1031 and peg.1551 and peg.1749 and peg.3412 and peg.2907 and peg.1829 and peg.1440 and peg.3194 and peg.2922 and peg.2889 and peg.3544 and peg.1821 and peg.1780 and peg.3063 and peg.2902 and peg.2926 and peg.1174 and peg.1362 and peg.3259 and peg.3261 and peg.2842 and peg.2918 and peg.2917 and peg.2075 and peg.2953 and peg.3360 and peg.2921 and peg.2890 and peg.1795 and peg.2911 and peg.2916 and peg.1747 and peg.2908 and peg.1421 and peg.1441 and peg.1482 and peg.1750 and peg.1194 and peg.2920 and peg.2927 and peg.1387 and peg.1360 and peg.1549 and peg.3267 and peg.3545 and peg.1783 and peg.2928 and peg.2903 and peg.1202 and peg.2899 and peg.1900 and peg.1466) or (peg.3422 and peg.2910 and peg.2909 and peg.2925 and peg.2915 and peg.3530 and peg.2912 and peg.2924 and peg.2923 and peg.2825 and peg.1918 and peg.1494 and peg.2385 and peg.1032 and peg.1468 and peg.2952 and peg.1636 and peg.1629 and peg.2919 and peg.1375 and peg.2901 and peg.1031 and peg.1551 and peg.1749 and peg.3412 and peg.2907 and peg.1829 and peg.1440 and peg.3194 and peg.2922 and peg.2889 and peg.3544 and peg.1821 and peg.1780 and peg.3063 and peg.2902 and peg.2926 and peg.1174 and peg.1362 and peg.3259 and peg.3261 and peg.2842 and peg.2918 and peg.2917 and peg.2075 and peg.2953 and peg.3360 and peg.2921 and peg.2890 and peg.1795 and peg.2911 and peg.2916 and peg.1747 and peg.2908 and peg.1421 and peg.1441 and peg.1482 and peg.1750 and peg.1194 and peg.2920 and peg.2927 and peg.1387 and peg.1360 and peg.1549 and peg.3267 and peg.3545 and peg.1783 and peg.2928 and peg.2903 and peg.1202 and peg.2899 and peg.1900 and peg.1466) or (peg.3422 and peg.2910 and peg.2909 and peg.2925 and peg.2915 and peg.3530 and peg.2913 and peg.2924 and peg.2923 and peg.2825 and peg.1918 and peg.1494 and peg.2385 and peg.1032 and peg.1468 and peg.2952 and peg.1636 and peg.1629 and peg.2919 and peg.1375 and peg.2901 and peg.1031 and peg.1551 and peg.1749 and peg.3412 and peg.2907 and peg.1829 and peg.1440 and peg.3194 and peg.2922 and peg.2889 and peg.3544 and peg.1821 and peg.1780 and peg.3063 and peg.2902 and peg.2926 and peg.1174 and peg.1362 and peg.3259 and peg.3261 and peg.2842 and peg.2918 and peg.2917 and peg.2075 and peg.2953 and peg.3360 and peg.2921 and peg.2890 and peg.1795 and peg.2911 and peg.2916 and peg.1747 and peg.2908 and peg.1421 and peg.1441 and peg.1482 and peg.1750 and peg.1194 and peg.2920 and peg.2927 and peg.1387 and peg.1360 and peg.1549 and peg.3267 and peg.3545 and peg.1783 and peg.2928 and peg.2903 and peg.1202 and peg.2899 and peg.1900 and peg.1466) or (peg.3422 and peg.2910 and peg.2909 and peg.2925 and peg.2915 and peg.3530 and peg.2912 and peg.2924 and peg.2923 and peg.2825 and peg.1918 and peg.1493 and peg.2384 and peg.1032 and peg.1468 and peg.2952 and peg.1636 and peg.1629 and peg.2919 and peg.1375 and peg.2901 and peg.1031 and peg.1551 and peg.1749 and peg.3412 and peg.2907 and peg.1829 and peg.1440 and peg.3194 and peg.2922 and peg.2889 and peg.3544 and peg.1821 and peg.1780 and peg.3063 and peg.2902 and peg.2926 and peg.1174 and peg.1362 and peg.3259 and peg.3261 and peg.2842 and peg.2918 and peg.2917 and peg.2075 and peg.2953 and peg.3360 and peg.2921 and peg.2890 and peg.1795 and peg.2911 and peg.2916 and peg.1747 and peg.2908 and peg.1421 and peg.1441 and peg.1482 and peg.1750 and peg.1194 and peg.2920 and peg.2927 and peg.1387 and peg.1360 and peg.1549 and peg.3267 and peg.3545 and peg.1783 and peg.2928 and peg.2903 and peg.1202 and peg.2899 and peg.1900 and peg.1466) or (peg.3422 and peg.2910 and peg.2909 and peg.2925 and peg.2915 and peg.3530 and peg.2913 and peg.2924 and peg.2923 and peg.2825 and peg.1918 and peg.1493 and peg.2384 and peg.1032 and peg.1468 and peg.2952 and peg.1636 and peg.1629 and peg.2919 and peg.1375 and peg.2901 and peg.1031 and peg.1551 and peg.1749 and peg.3412 and peg.2907 and peg.1829 and peg.1440 and peg.3194 and peg.2922 and peg.2889 and peg.3544 and peg.1821 and peg.1780 and peg.3063 and peg.2902 and peg.2926 and peg.1174 and peg.1362 and peg.3259 and peg.3261 and peg.2842 and peg.2918 and peg.2917 and peg.2075 and peg.2953 and peg.3360 and peg.2921 and peg.2890 and peg.1795 and peg.2911 and peg.2916 and peg.1747 and peg.2908 and peg.1421 and peg.1441 and peg.1482 and peg.1750 and peg.1194 and peg.2920 and peg.2927 and peg.1387 and peg.1360 and peg.1549 and peg.3267 and peg.3545 and peg.1783 and peg.2928 and peg.2903 and peg.1202 and peg.2899 and peg.1900 and peg.1466) or (peg.3422 and peg.2910 and peg.2909 and peg.2925 and peg.2915 and peg.3530 and peg.2912 and peg.2924 and peg.2923 and peg.2825 and peg.1918 and peg.1494 and peg.2384 and peg.1032 and peg.1468 and peg.2952 and peg.1636 and peg.1629 and peg.2919 and peg.1375 and peg.2901 and peg.1031 and peg.1551 and peg.1749 and peg.3412 and peg.2907 and peg.1829 and peg.1440 and peg.3194 and peg.2922 and peg.2889 and peg.3544 and peg.1821 and peg.1780 and peg.3063 and peg.2902 and peg.2926 and peg.1174 and peg.1362 and peg.3259 and peg.3261 and peg.2842 and peg.2918 and peg.2917 and peg.2075 and peg.2953 and peg.3360 and peg.2921 and peg.2890 and peg.1795 and peg.2911 and peg.2916 and peg.1747 and peg.2908 and peg.1421 and peg.1441 and peg.1482 and peg.1750 and peg.1194 and peg.2920 and peg.2927 and peg.1387 and peg.1360 and peg.1549 and peg.3267 and peg.3545 and peg.1783 and peg.2928 and peg.2903 and peg.1202 and peg.2899 and peg.1900 and peg.1466) or (peg.3422 and peg.2910 and peg.2909 and peg.2925 and peg.2915 and peg.3530 and peg.2913 and peg.2924 and peg.2923 and peg.2825 and peg.1918 and peg.1494 and peg.2384 and peg.1032 and peg.1468 and peg.2952 and peg.1636 and peg.1629 and peg.2919 and peg.1375 and peg.2901 and peg.1031 and peg.1551 and peg.1749 and peg.3412 and peg.2907 and peg.1829 and peg.1440 and peg.3194 and peg.2922 and peg.2889 and peg.3544 and peg.1821 and peg.1780 and peg.3063 and peg.2902 and peg.2926 and peg.1174 and peg.1362 and peg.3259 and peg.3261 and peg.2842 and peg.2918 and peg.2917 and peg.2075 and peg.2953 and peg.3360 and peg.2921 and peg.2890 and peg.1795 and peg.2911 and peg.2916 and peg.1747 and peg.2908 and peg.1421 and peg.1441 and peg.1482 and peg.1750 and peg.1194 and peg.2920 and peg.2927 and peg.1387 and peg.1360 and peg.1549 and peg.3267 and peg.3545 and peg.1783 and peg.2928 and peg.2903 and peg.1202 and peg.2899 and peg.1900 and peg.1466) or (peg.3422 and peg.2910 and peg.2909 and peg.2925 and peg.2915 and peg.3530 and peg.2912 and peg.2924 and peg.2923 and peg.2825 and peg.1918 and peg.1493 and peg.2385 and peg.1032 and peg.1468 and peg.2952 and peg.1635 and peg.1630 and peg.2919 and peg.1375 and peg.2901 and peg.1031 and peg.1551 and peg.1749 and peg.3412 and peg.2907 and peg.1829 and peg.1440 and peg.3194 and peg.2922 and peg.2889 and peg.3544 and peg.1821 and peg.1780 and peg.3063 and peg.2902 and peg.2926 and peg.1174 and peg.1362 and peg.3259 and peg.3261 and peg.2842 and peg.2918 and peg.2917 and peg.2075 and peg.2953 and peg.3360 and peg.2921 and peg.2890 and peg.1795 and peg.2911 and peg.2916 and peg.1747 and peg.2908 and peg.1421 and peg.1441 and peg.1482 and peg.1750 and peg.1194 and peg.2920 and peg.2927 and peg.1387 and peg.1360 and peg.1549 and peg.3267 and peg.3545 and peg.1783 and peg.2928 and peg.2903 and peg.1202 and peg.2899 and peg.1900 and peg.1466) or (peg.3422 and peg.2910 and peg.2909 and peg.2925 and peg.2915 and peg.3530 and peg.2913 and peg.2924 and peg.2923 and peg.2825 and peg.1918 and peg.1493 and peg.2385 and peg.1032 and peg.1468 and peg.2952 and peg.1635 and peg.1630 and peg.2919 and peg.1375 and peg.2901 and peg.1031 and peg.1551 and peg.1749 and peg.3412 and peg.2907 and peg.1829 and peg.1440 and peg.3194 and peg.2922 and peg.2889 and peg.3544 and peg.1821 and peg.1780 and peg.3063 and peg.2902 and peg.2926 and peg.1174 and peg.1362 and peg.3259 and peg.3261 and peg.2842 and peg.2918 and peg.2917 and peg.2075 and peg.2953 and peg.3360 and peg.2921 and peg.2890 and peg.1795 and peg.2911 and peg.2916 and peg.1747 and peg.2908 and peg.1421 and peg.1441 and peg.1482 and peg.1750 and peg.1194 and peg.2920 and peg.2927 and peg.1387 and peg.1360 and peg.1549 and peg.3267 and peg.3545 and peg.1783 and peg.2928 and peg.2903 and peg.1202 and peg.2899 and peg.1900 and peg.1466) or (peg.3422 and peg.2910 and peg.2909 and peg.2925 and peg.2915 and peg.3530 and peg.2912 and peg.2924 and peg.2923 and peg.2825 and peg.1918 and peg.1494 and peg.2385 and peg.1032 and peg.1468 and peg.2952 and peg.1635 and peg.1630 and peg.2919 and peg.1375 and peg.2901 and peg.1031 and peg.1551 and peg.1749 and peg.3412 and peg.2907 and peg.1829 and peg.1440 and peg.3194 and peg.2922 and peg.2889 and peg.3544 and peg.1821 and peg.1780 and peg.3063 and peg.2902 and peg.2926 and peg.1174 and peg.1362 and peg.3259 and peg.3261 and peg.2842 and peg.2918 and peg.2917 and peg.2075 and peg.2953 and peg.3360 and peg.2921 and peg.2890 and peg.1795 and peg.2911 and peg.2916 and peg.1747 and peg.2908 and peg.1421 and peg.1441 and peg.1482 and peg.1750 and peg.1194 and peg.2920 and peg.2927 and peg.1387 and peg.1360 and peg.1549 and peg.3267 and peg.3545 and peg.1783 and peg.2928 and peg.2903 and peg.1202 and peg.2899 and peg.1900 and peg.1466) or (peg.3422 and peg.2910 and peg.2909 and peg.2925 and peg.2915 and peg.3530 and peg.2913 and peg.2924 and peg.2923 and peg.2825 and peg.1918 and peg.1494 and peg.2385 and peg.1032 and peg.1468 and peg.2952 and peg.1635 and peg.1630 and peg.2919 and peg.1375 and peg.2901 and peg.1031 and peg.1551 and peg.1749 and peg.3412 and peg.2907 and peg.1829 and peg.1440 and peg.3194 and peg.2922 and peg.2889 and peg.3544 and peg.1821 and peg.1780 and peg.3063 and peg.2902 and peg.2926 and peg.1174 and peg.1362 and peg.3259 and peg.3261 and peg.2842 and peg.2918 and peg.2917 and peg.2075 and peg.2953 and peg.3360 and peg.2921 and peg.2890 and peg.1795 and peg.2911 and peg.2916 and peg.1747 and peg.2908 and peg.1421 and peg.1441 and peg.1482 and peg.1750 and peg.1194 and peg.2920 and peg.2927 and peg.1387 and peg.1360 and peg.1549 and peg.3267 and peg.3545 and peg.1783 and peg.2928 and peg.2903 and peg.1202 and peg.2899 and peg.1900 and peg.1466) or (peg.3422 and peg.2910 and peg.2909 and peg.2925 and peg.2915 and peg.3530 and peg.2912 and peg.2924 and peg.2923 and peg.2825 and peg.1918 and peg.1493 and peg.2384 and peg.1032 and peg.1468 and peg.2952 and peg.1635 and peg.1630 and peg.2919 and peg.1375 and peg.2901 and peg.1031 and peg.1551 and peg.1749 and peg.3412 and peg.2907 and peg.1829 and peg.1440 and peg.3194 and peg.2922 and peg.2889 and peg.3544 and peg.1821 and peg.1780 and peg.3063 and peg.2902 and peg.2926 and peg.1174 and peg.1362 and peg.3259 and peg.3261 and peg.2842 and peg.2918 and peg.2917 and peg.2075 and peg.2953 and peg.3360 and peg.2921 and peg.2890 and peg.1795 and peg.2911 and peg.2916 and peg.1747 and peg.2908 and peg.1421 and peg.1441 and peg.1482 and peg.1750 and peg.1194 and peg.2920 and peg.2927 and peg.1387 and peg.1360 and peg.1549 and peg.3267 and peg.3545 and peg.1783 and peg.2928 and peg.2903 and peg.1202 and peg.2899 and peg.1900 and peg.1466) or (peg.3422 and peg.2910 and peg.2909 and peg.2925 and peg.2915 and peg.3530 and peg.2913 and peg.2924 and peg.2923 and peg.2825 and peg.1918 and peg.1493 and peg.2384 and peg.1032 and peg.1468 and peg.2952 and peg.1635 and peg.1630 and peg.2919 and peg.1375 and peg.2901 and peg.1031 and peg.1551 and peg.1749 and peg.3412 and peg.2907 and peg.1829 and peg.1440 and peg.3194 and peg.2922 and peg.2889 and peg.3544 and peg.1821 and peg.1780 and peg.3063 and peg.2902 and peg.2926 and peg.1174 and peg.1362 and peg.3259 and peg.3261 and peg.2842 and peg.2918 and peg.2917 and peg.2075 and peg.2953 and peg.3360 and peg.2921 and peg.2890 and peg.1795 and peg.2911 and peg.2916 and peg.1747 and peg.2908 and peg.1421 and peg.1441 and peg.1482 and peg.1750 and peg.1194 and peg.2920 and peg.2927 and peg.1387 and peg.1360 and peg.1549 and peg.3267 and peg.3545 and peg.1783 and peg.2928 and peg.2903 and peg.1202 and peg.2899 and peg.1900 and peg.1466) or (peg.3422 and peg.2910 and peg.2909 and peg.2925 and peg.2915 and peg.3530 and peg.2912 and peg.2924 and peg.2923 and peg.2825 and peg.1918 and peg.1494 and peg.2384 and peg.1032 and peg.1468 and peg.2952 and peg.1635 and peg.1630 and peg.2919 and peg.1375 and peg.2901 and peg.1031 and peg.1551 and peg.1749 and peg.3412 and peg.2907 and peg.1829 and peg.1440 and peg.3194 and peg.2922 and peg.2889 and peg.3544 and peg.1821 and peg.1780 and peg.3063 and peg.2902 and peg.2926 and peg.1174 and peg.1362 and peg.3259 and peg.3261 and peg.2842 and peg.2918 and peg.2917 and peg.2075 and peg.2953 and peg.3360 and peg.2921 and peg.2890 and peg.1795 and peg.2911 and peg.2916 and peg.1747 and peg.2908 and peg.1421 and peg.1441 and peg.1482 and peg.1750 and peg.1194 and peg.2920 and peg.2927 and peg.1387 and peg.1360 and peg.1549 and peg.3267 and peg.3545 and peg.1783 and peg.2928 and peg.2903 and peg.1202 and peg.2899 and peg.1900 and peg.1466) or (peg.3422 and peg.2910 and peg.2909 and peg.2925 and peg.2915 and peg.3530 and peg.2913 and peg.2924 and peg.2923 and peg.2825 and peg.1918 and peg.1494 and peg.2384 and peg.1032 and peg.1468 and peg.2952 and peg.1635 and peg.1630 and peg.2919 and peg.1375 and peg.2901 and peg.1031 and peg.1551 and peg.1749 and peg.3412 and peg.2907 and peg.1829 and peg.1440 and peg.3194 and peg.2922 and peg.2889 and peg.3544 and peg.1821 and peg.1780 and peg.3063 and peg.2902 and peg.2926 and peg.1174 and peg.1362 and peg.3259 and peg.3261 and peg.2842 and peg.2918 and peg.2917 and peg.2075 and peg.2953 and peg.3360 and peg.2921 and peg.2890 and peg.1795 and peg.2911 and peg.2916 and peg.1747 and peg.2908 and peg.1421 and peg.1441 and peg.1482 and peg.1750 and peg.1194 and peg.2920 and peg.2927 and peg.1387 and peg.1360 and peg.1549 and peg.3267 and peg.3545 and peg.1783 and peg.2928 and peg.2903 and peg.1202 and peg.2899 and peg.1900 and peg.1466) or (peg.3422 and peg.2910 and peg.2909 and peg.2925 and peg.2915 and peg.3530 and peg.2912 and peg.2924 and peg.2923 and peg.2825 and peg.1918 and peg.1493 and peg.2385 and peg.1032 and peg.1468 and peg.2952 and peg.1636 and peg.1630 and peg.2919 and peg.1375 and peg.2901 and peg.1031 and peg.1551 and peg.1749 and peg.3412 and peg.2907 and peg.1829 and peg.1440 and peg.3194 and peg.2922 and peg.2889 and peg.3544 and peg.1821 and peg.1780 and peg.3063 and peg.2902 and peg.2926 and peg.1174 and peg.1362 and peg.3259 and peg.3261 and peg.2842 and peg.2918 and peg.2917 and peg.2075 and peg.2953 and peg.3360 and peg.2921 and peg.2890 and peg.1795 and peg.2911 and peg.2916 and peg.1747 and peg.2908 and peg.1421 and peg.1441 and peg.1482 and peg.1750 and peg.1194 and peg.2920 and peg.2927 and peg.1387 and peg.1360 and peg.1549 and peg.3267 and peg.3545 and peg.1783 and peg.2928 and peg.2903 and peg.1202 and peg.2899 and peg.1900 and peg.1466) or (peg.3422 and peg.2910 and peg.2909 and peg.2925 and peg.2915 and peg.3530 and peg.2913 and peg.2924 and peg.2923 and peg.2825 and peg.1918 and peg.1493 and peg.2385 and peg.1032 and peg.1468 and peg.2952 and peg.1636 and peg.1630 and peg.2919 and peg.1375 and peg.2901 and peg.1031 and peg.1551 and peg.1749 and peg.3412 and peg.2907 and peg.1829 and peg.1440 and peg.3194 and peg.2922 and peg.2889 and peg.3544 and peg.1821 and peg.1780 and peg.3063 and peg.2902 and peg.2926 and peg.1174 and peg.1362 and peg.3259 and peg.3261 and peg.2842 and peg.2918 and peg.2917 and peg.2075 and peg.2953 and peg.3360 and peg.2921 and peg.2890 and peg.1795 and peg.2911 and peg.2916 and peg.1747 and peg.2908 and peg.1421 and peg.1441 and peg.1482 and peg.1750 and peg.1194 and peg.2920 and peg.2927 and peg.1387 and peg.1360 and peg.1549 and peg.3267 and peg.3545 and peg.1783 and peg.2928 and peg.2903 and peg.1202 and peg.2899 and peg.1900 and peg.1466) or (peg.3422 and peg.2910 and peg.2909 and peg.2925 and peg.2915 and peg.3530 and peg.2912 and peg.2924 and peg.2923 and peg.2825 and peg.1918 and peg.1494 and peg.2385 and peg.1032 and peg.1468 and peg.2952 and peg.1636 and peg.1630 and peg.2919 and peg.1375 and peg.2901 and peg.1031 and peg.1551 and peg.1749 and peg.3412 and peg.2907 and peg.1829 and peg.1440 and peg.3194 and peg.2922 and peg.2889 and peg.3544 and peg.1821 and peg.1780 and peg.3063 and peg.2902 and peg.2926 and peg.1174 and peg.1362 and peg.3259 and peg.3261 and peg.2842 and peg.2918 and peg.2917 and peg.2075 and peg.2953 and peg.3360 and peg.2921 and peg.2890 and peg.1795 and peg.2911 and peg.2916 and peg.1747 and peg.2908 and peg.1421 and peg.1441 and peg.1482 and peg.1750 and peg.1194 and peg.2920 and peg.2927 and peg.1387 and peg.1360 and peg.1549 and peg.3267 and peg.3545 and peg.1783 and peg.2928 and peg.2903 and peg.1202 and peg.2899 and peg.1900 and peg.1466) or (peg.3422 and peg.2910 and peg.2909 and peg.2925 and peg.2915 and peg.3530 and peg.2913 and peg.2924 and peg.2923 and peg.2825 and peg.1918 and peg.1494 and peg.2385 and peg.1032 and peg.1468 and peg.2952 and peg.1636 and peg.1630 and peg.2919 and peg.1375 and peg.2901 and peg.1031 and peg.1551 and peg.1749 and peg.3412 and peg.2907 and peg.1829 and peg.1440 and peg.3194 and peg.2922 and peg.2889 and peg.3544 and peg.1821 and peg.1780 and peg.3063 and peg.2902 and peg.2926 and peg.1174 and peg.1362 and peg.3259 and peg.3261 and